# Folate transport and metabolism - Rhizobium sp. BT03
KEGG pathway rhiz04981
Organism: Rhizobium sp. BT03 (Prokaryotes > Bacteria > Alphaproteobacteria > Rhizobium)
Projected from a reference pathway through KEGG orthologs, so not all of it need apply to this organism.
Only part of this genome's gene assignments is listed here.
Class: Organismal Systems > Digestive system

Genes
- metH (QMO80_003982): 5-methyltetrahydrofolate--homocysteine methyltransferase [K00548; EC 2.1.1.13]
